O-Antigen nucleotide sugar biosynthesis - Rhodococcus sp. RCBS9
KEGG pathway rhrc00541
Organism: Rhodococcus sp. RCBS9 (Prokaryotes > Bacteria > Actinomycetota > Rhodococcus)
Projected from a reference pathway through KEGG orthologs, so not all of it need apply to this organism.
Only part of this genome's gene assignments is listed here.
Class: Metabolism > Glycan biosynthesis and metabolism

## dTDP-L-Rha biosynthesis, Glc-1P => dTDP-L-Rha (module M00793, complete in this genome)
Step 1: D-Glucose 1-phosphate => dTDP-glucose. Reaction R02328.
Step 2: dTDP-glucose => dTDP-4-oxo-6-deoxy-D-glucose. dTDP-glucose <=> dTDP-4-oxo-6-deoxy-D-glucose + H2O (R06513, EC 4.2.1.46). Catalysed by dTDP-glucose 4,6-dehydratase: rfbB (P0M12_13380).
Step 3: dTDP-4-oxo-6-deoxy-D-glucose => dTDP-4-dehydro-beta-L-rhamnose. Reaction R06514.
Step 4: dTDP-4-dehydro-beta-L-rhamnose => dTDP-L-rhamnose. dTDP-L-rhamnose + NADP+ <=> dTDP-4-dehydro-beta-L-rhamnose + NADPH + H+ (R02777, EC 1.1.1.133). Catalysed by dTDP-4-dehydrorhamnose reductase: rfbD (P0M12_23000).

## Further reactions
GDP-mannose => GDP-4-dehydro-6-deoxy-D-mannose. GDP-mannose <=> GDP-4-dehydro-6-deoxy-D-mannose + H2O (R00888, EC 4.2.1.47). Catalysed by GDPmannose 4,6-dehydratase: gmd (P0M12_18835), gmd (P0M12_18895).
N-Acetyl-alpha-D-glucosamine 1-phosphate => UDP-N-acetyl-alpha-D-glucosamine. UTP + N-Acetyl-alpha-D-glucosamine 1-phosphate <=> Diphosphate + UDP-N-acetyl-alpha-D-glucosamine (R00416, EC 2.7.7.23). Catalysed by bifunctional UDP-N-acetylglucosamine pyrophosphorylase / glucosamine-1-phosphate N-acetyltransferase: glmU (P0M12_03625).

## Modules complete in this genome
dTDP-L-Rha biosynthesis, Glc-1P => dTDP-L-Rha (M00793)
